Phosphonate and phosphinate metabolism in Firmicutes bacterium CAG:103 (metagenomic species pangenome msp_0654)
Subsystem of Gut microbiome atlas model msp_0654, a genome-scale metabolic model of Firmicutes bacterium CAG:103 (metagenomic species pangenome msp_0654). It holds 3 reactions.
The model file names no subsystems; reactions are grouped by the subsystem or pathway that their identifiers have in BiGG, VMH, KEGG or MetaCyc, so a group may be only a fragment of its pathway.

- Phosphoenolpyruvate => H+ + 3-Phosphonopyruvate in the cytosol. Phosphoenolpyruvate 2,3-phosphonomutase (EC 5.4.2.9), no gene assigned.
- Pyruvate + Ciliatine <=> L-Alanine + Phosphonoacetaldehyde in the cytosol. (2-Aminoethyl)phosphonate:pyruvate aminotransferase (EC 2.6.1.37), no gene assigned.
- Acetyl-CoA + Demethylphosphinothricin <=> CoA + N-Adpt in the cytosol. acetyl-CoA:demethylphosphinothricin N-acetyltransferase (EC 2.3.1.-, 2.3.1.183), no gene assigned.